Cysteine Metabolism in Escherichia coli str. K-12 substr. MG1655
Subsystem of iAF1260 (SysBioChalmers/nomenclature-toolbox), a genome-scale metabolic model of Escherichia coli str. K-12 substr. MG1655. It holds 13 reactions and 24 genes.

1. Alanyl aminopeptidase (cys-gly), EC 3.4.11.1, 3.4.11.2, 3.4.11.23
   Cys-Gly + H2O → L-Cysteine + Glycine  (cytosol)
   Genes: pepD or pepN or pepB or pepA

2. Cysteine Desulfhydrase, EC 4.4.1.1, 4.4.1.28, 4.4.1.8
   L-Cysteine + H2O → Hydrogen sulfide + Ammonium + Pyruvate  (cytosol)
   Genes: tnaA or metC

3. Cysteine synthase, EC 2.5.1.47, 2.5.1.65
   O-Acetyl-L-serine + Hydrogen sulfide → Acetate + L-Cysteine + H+  (cytosol)
   Genes: cysK or cysM

4. D-cysteine desulfhydrase, EC 4.4.1.15
   D-Cysteine + H2O → Hydrogen sulfide + Ammonium + Pyruvate  (cytosol)
   Genes: dcyD

5. L-cysteine sulfinic acid desulfurase, EC 4.1.1.12, 4.4.1.1
   3-Sulfino-L-alanine + 2 H+ → L-Alanine + Sulfur dioxide  (cytosol)
   Genes: csdA

6. 3-mercaptopyruvate sulfurtransferase, EC 2.8.1.2
   Hydrogen cyanide + Mercaptopyruvate → H+ + Pyruvate + Thiocyanate  (cytosol)
   Genes: sseA

7. Sulfate adenyltransferase, EC 2.7.7.4
   ATP + GTP + H2O + Sulfate → Adenosine 5'-phosphosulfate + GDP + Phosphate + Diphosphate  (cytosol)
   Genes: cysN and cysD

8. Adenylyl-sulfate kinase, EC 2.7.1.25
   Adenosine 5'-phosphosulfate + ATP → ADP + H+ + 3'-Phosphoadenylyl sulfate  (cytosol)
   Genes: cysC

9. Phosphoadenylyl-sulfate reductase (thioredoxin), EC 1.8.4.8
   3'-Phosphoadenylyl sulfate + Reduced thioredoxin → 2 H+ + Adenosine 3',5'-bisphosphate + Sulfite + Oxidized thioredoxin  (cytosol)
   Genes: (cysH and trxC) or (trxA and cysH)

10. 3',5'-bisphosphate nucleotidase, EC 3.1.3.7, 3.1.3.97
   H2O + Adenosine 3',5'-bisphosphate → AMP + Phosphate  (cytosol)

11. Sulfite reductase (NADPH2)
   5 H+ + 3 NADPH + Sulfite → 3 H2O + Hydrogen sulfide + 3 NADP+  (cytosol)
   Genes: cysJ and cysI

12. Phosphoadenylyl-sulfate reductase (glutaredoxin), EC 1.8.4.8
   Glutaredoxin (reduced) + 3'-Phosphoadenylyl sulfate → Glutaredoxin (oxidized) + 2 H+ + Adenosine 3',5'-bisphosphate + Sulfite  (cytosol)
   Genes: (cysH and grxC) or (cysH and grxA) or (cysH and grxD) or (cysH and grxB)

13. Serine O-acetyltransferase, EC 2.3.1.30
   Acetyl-CoA + L-Serine ⇌ O-Acetyl-L-serine + CoA  (cytosol)
   Genes: cysE